Pathway: Pyrimidine metabolism - Burkholderia pseudomallei K96243
KEGG pathway bps00240
Organism: Burkholderia pseudomallei K96243 (Prokaryotes > Bacteria > Betaproteobacteria > Burkholderia)
Derived from the reference map by orthology, which does not show that the pathway is active here.
Class: Metabolism > Nucleotide metabolism

## Pyrimidine deoxyribonucleotide biosynthesis, UDP => dTTP (module M00938, complete in this genome)
1) UDP => dUDP. dUDP + Thioredoxin disulfide + H2O <=> Thioredoxin + UDP (R02018, EC 1.17.4.1). Catalysed by ribonucleoside-diphosphate reductase alpha chain: BPSS0479, BPSL2992, BPSS2282; ribonucleoside-diphosphate reductase beta chain: nrdB (BPSL2991).
2) dUDP <=> dUTP. ATP + dUDP <=> ADP + dUTP (R02331, EC 2.7.4.6). Catalysed by nucleoside-diphosphate kinase: ndk (BPSL1510).
3) dUTP => dUMP. dUTP + H2O <=> dUMP + Diphosphate (R02100, EC 3.6.1.23). Catalysed by dUTP diphosphatase: dut (BPSL0903).
4) dUMP => dTMP. dUMP + 5,10-Methylenetetrahydrofolate <=> Dihydrofolate + dTMP (R02101, EC 2.1.1.45). Catalysed by thymidylate synthase: BPSL2473, BPSS1106.
5) dTMP => dTDP. ATP + dTMP <=> ADP + dTDP (R02094, EC 2.7.4.9). Catalysed by dTMP kinase: BPSL1436.
6) dTDP <=> dTTP. ATP + dTDP <=> ADP + dTTP (R02093, EC 2.7.4.6). Catalysed by nucleoside-diphosphate kinase: ndk.

## Pyrimidine ribonucleotide biosynthesis, UMP => UDP/UTP,CDP/CTP (module M00052, complete in this genome)
1) UMP <=> UDP. ATP + UMP <=> ADP + UDP (R00158, EC 2.7.4.22). Catalysed by uridylate kinase: pyrH (BPSL2157).
2) UDP <=> UTP. ATP + UDP <=> ADP + UTP (R00156, EC 2.7.4.6). Catalysed by nucleoside-diphosphate kinase: ndk.
3) UTP => CTP. ATP + UTP + Ammonia <=> ADP + Orthophosphate + CTP (R00571, EC 6.3.4.2). Catalysed by CTP synthase: pyrG (BPSL2272). Alternatively: ATP + UTP + L-Glutamine + H2O <=> ADP + Orthophosphate + CTP + L-Glutamate (R00573, EC 6.3.4.2). Catalysed by CTP synthase: pyrG.
4) CTP <=> CDP. ATP + CDP <=> ADP + CTP (R00570, EC 2.7.4.6). Catalysed by nucleoside-diphosphate kinase: ndk.

## Deoxyribonucleotide biosynthesis, ADP/GDP/CDP/UDP => dATP/dGTP/dCTP/dUTP (module M00053, complete in this genome)
1) ADP => dADP. dADP + Thioredoxin disulfide + H2O <=> Thioredoxin + ADP (R02017, EC 1.17.4.1). Catalysed by ribonucleoside-diphosphate reductase alpha chain: BPSS0479, BPSL2992, BPSS2282; ribonucleoside-diphosphate reductase beta chain: nrdB.
2) dADP => dATP. ATP + dADP <=> ADP + dATP (R01137, EC 2.7.4.6). Catalysed by nucleoside-diphosphate kinase: ndk.
3) New starting compound: GDP => dGDP. dGDP + Thioredoxin disulfide + H2O <=> GDP + Thioredoxin (R02019, EC 1.17.4.1). Catalysed by ribonucleoside-diphosphate reductase alpha chain: BPSS0479, BPSL2992, BPSS2282; ribonucleoside-diphosphate reductase beta chain: nrdB.
4) dGDP => dGTP. ATP + dGDP <=> ADP + dGTP (R01857, EC 2.7.4.6). Catalysed by nucleoside-diphosphate kinase: ndk.
5) New starting compound: CDP => dCDP. dCDP + Thioredoxin disulfide + H2O <=> Thioredoxin + CDP (R02024, EC 1.17.4.1). Catalysed by ribonucleoside-diphosphate reductase alpha chain: BPSS0479, BPSL2992, BPSS2282; ribonucleoside-diphosphate reductase beta chain: nrdB.
6) dCDP <=> dCTP. ATP + dCDP <=> ADP + dCTP (R02326, EC 2.7.4.6). Catalysed by nucleoside-diphosphate kinase: ndk.
7) New starting compound: UDP => dUDP. Reaction R02018 (BPSS0479, BPSL2992, BPSS2282, nrdB), as in step 1 of module M00938.
8) dUDP <=> dUTP. Reaction R02331 (ndk), as in step 2 of module M00938.

## De novo pyrimidine biosynthesis, glutamine (+ PRPP) => UMP (module M00051, partly present)
1) L-Glutamine => Carbamoyl phosphate. 2 ATP + L-Glutamine + HCO3- + H2O <=> 2 ADP + Orthophosphate + L-Glutamate + Carbamoyl phosphate (R00575, EC 6.3.5.5). Catalysed by carbamoyl-phosphate synthase large subunit: carB (BPSL1351); carbamoyl-phosphate synthase small subunit: carA (BPSL1349).
2) Carbamoyl phosphate => N-Carbamoyl-L-aspartate. Carbamoyl phosphate + L-Aspartate <=> Orthophosphate + N-Carbamoyl-L-aspartate (R01397, EC 2.1.3.2). Catalysed by aspartate carbamoyltransferase catalytic subunit: pyrB (BPSL2690), pyrB (BPSS1203).
3) N-Carbamoyl-L-aspartate <=> (S)-Dihydroorotate. (S)-Dihydroorotate + H2O <=> N-Carbamoyl-L-aspartate (R01993, EC 3.5.2.3). Catalysed by dihydroorotase: pyrC (BPSL2914), pyrX (BPSL2689).
4) (S)-Dihydroorotate <=> Orotate. (S)-Dihydroorotate + Quinone <=> Orotate + Hydroquinone (R01868, EC 1.3.5.2). Catalysed by dihydroorotate dehydrogenase: pyrD (BPSL1866).
5) Orotate + 5-Phospho-alpha-D-ribose 1-diphosphate <=> Orotidine 5'-phosphate. Orotidine 5'-phosphate + Diphosphate <=> Orotate + 5-Phospho-alpha-D-ribose 1-diphosphate (R01870, EC 2.4.2.10). Catalysed by orotate phosphoribosyltransferase: pyrE (BPSL3243).
6) Orotidine 5'-phosphate => UMP. Orotidine 5'-phosphate <=> UMP + CO2 (R00965, EC 4.1.1.23). Catalysed by orotidine-5'-phosphate decarboxylase: BPSL2963.

## Further reactions
3-Ureidopropionate => beta-Alanine. 3-Ureidopropionate + H2O <=> beta-Alanine + CO2 + Ammonia (R00905, EC 3.5.1.6). Catalysed by beta-ureidopropionase / N-carbamoyl-L-amino-acid hydrolase: BPSL1682, BPSL1076.
(R)-3-Ureidoisobutyrate => (R)-3-Amino-2-methylpropanoate. (R)-3-Ureidoisobutyrate + H2O <=> (R)-3-Amino-2-methylpropanoate + CO2 + Ammonia (R04666, EC 3.5.1.6). Catalysed by beta-ureidopropionase / N-carbamoyl-L-amino-acid hydrolase: BPSL1682, BPSL1076.
3-Oxopropanoate => 3-Hydroxypropanoate. 3-Hydroxypropanoate + NADP+ <=> 3-Oxopropanoate + NADPH + H+ (R09289, EC 1.1.1.-). Catalysed by 3-hydroxypropanoate dehydrogenase: BPSS0890; 3-hydroxy acid dehydrogenase / malonic semialdehyde reductase: BPSL2759.
Uracil => UMP. UMP + Diphosphate <=> Uracil + 5-Phospho-alpha-D-ribose 1-diphosphate (R00966, EC 2.4.2.9). Catalysed by uracil phosphoribosyltransferase: upp (BPSL1166); pyrimidine operon attenuation protein / uracil phosphoribosyltransferase: pyrR (BPSL2691).
UMP => Uridine. UMP + H2O <=> Uridine + Orthophosphate (R00963, EC 3.1.3.5). Catalysed by 5'/3'-nucleotidase: surE (BPSL1502).
dUMP => dUDP. ATP + dUMP <=> ADP + dUDP (R02098, EC 2.7.4.9). Catalysed by dTMP kinase: BPSL1436.
dUMP => Deoxyuridine. dUMP + H2O <=> Deoxyuridine + Orthophosphate (R02102, EC 3.1.3.5). Catalysed by 5'/3'-nucleotidase: surE.
Deoxyuridine <=> Uracil. Deoxyuridine + Orthophosphate <=> Uracil + 2-Deoxy-D-ribose 1-phosphate (R02484, EC 2.4.2.4). Catalysed by thymidine phosphorylase: deoA (BPSS1960).
dTMP => Thymidine. dTMP + H2O <=> Thymidine + Orthophosphate (R01569, EC 3.1.3.5). Catalysed by 5'/3'-nucleotidase: surE.
Thymidine <=> Thymine + 2-Deoxy-D-ribose 1-phosphate. Thymidine + Orthophosphate <=> Thymine + 2-Deoxy-D-ribose 1-phosphate (R01570, EC 2.4.2.4). Catalysed by thymidine phosphorylase: deoA.
dTTP => dTMP. dTTP + H2O <=> dTMP + Diphosphate (R11323, EC 3.6.1.-). Catalysed by nucleoside triphosphate pyrophosphatase: BPSL1159.
UTP => UMP. UTP + H2O <=> UMP + Diphosphate (R00662, EC 3.6.1.-). Catalysed by nucleoside triphosphate pyrophosphatase: BPSL1159.
UTP => dUTP. UTP + Formate <=> dUTP + CO2 + H2O (R11635, EC 1.1.98.6). Catalysed by ribonucleoside-triphosphate reductase (formate): BPSL2356.
CTP => CMP. CTP + H2O <=> CMP + Diphosphate (R00515, EC 3.6.1.-). Catalysed by nucleoside triphosphate pyrophosphatase: BPSL1159.
Cytosine => Uracil. Cytosine + H2O <=> Uracil + Ammonia (R00974, EC 3.5.4.1). Catalysed by cytosine/creatinine deaminase: codA (BPSS0761).
CMP => Cytidine. CMP + H2O <=> Cytidine + Orthophosphate (R00511, EC 3.1.3.5). Catalysed by 5'/3'-nucleotidase: surE.
CMP <=> CDP. ATP + CMP <=> ADP + CDP (R00512, EC 2.7.4.25). Catalysed by CMP/dCMP kinase: cmk (BPSL2516).
dCMP => Deoxycytidine. dCMP + H2O <=> Deoxycytidine + Orthophosphate (R01664, EC 3.1.3.5). Catalysed by 5'/3'-nucleotidase: surE.
dCMP <=> dCDP. ATP + dCMP <=> ADP + dCDP (R01665, EC 2.7.4.25). Catalysed by CMP/dCMP kinase: cmk.
2'-Deoxy-5-hydroxymethylcytidine-5'-diphosphate => 2'-Deoxy-5-hydroxymethylcytidine-5'-triphosphate. 2'-Deoxy-5-hydroxymethylcytidine-5'-diphosphate + ATP <=> 2'-Deoxy-5-hydroxymethylcytidine-5'-triphosphate + ADP (R00139, EC 2.7.4.6). Catalysed by nucleoside-diphosphate kinase: ndk.
Deoxycytidine => Deoxyuridine. Deoxycytidine + H2O <=> Deoxyuridine + Ammonia (R02485, EC 3.5.4.5). Catalysed by cytidine deaminase: cdd (BPSS1959).
dCTP => dUTP. dCTP + H2O <=> dUTP + Ammonia (R02325, EC 3.5.4.13). Catalysed by dCTP deaminase: dcd (BPSL1002).
Cytidine => Uridine. Cytidine + H2O <=> Uridine + Ammonia (R01878, EC 3.5.4.5). Catalysed by cytidine deaminase: cdd.
CTP => dCTP. CTP + Formate <=> dCTP + CO2 + H2O (R11636, EC 1.1.98.6). Catalysed by ribonucleoside-triphosphate reductase (formate): BPSL2356.
5-Methylcytosine => Thymine. 5-Methylcytosine + H2O <=> Thymine + Ammonia (R01411, EC 3.5.4.1). Catalysed by cytosine/creatinine deaminase: codA.
2',3'-Cyclic UMP => 3'-UMP. 2',3'-Cyclic UMP + H2O <=> 3'-UMP (R03538, EC 3.1.4.16). Catalysed by 2',3'-cyclic-nucleotide 2'-phosphodiesterase / 3'-nucleotidase: cpdB (BPSL0400).
3'-UMP => Uridine. 3'-UMP + H2O <=> Uridine + Orthophosphate (R01877, EC 3.1.3.6). Catalysed by 2',3'-cyclic-nucleotide 2'-phosphodiesterase / 3'-nucleotidase: cpdB; 5'/3'-nucleotidase: surE.
2',3'-Cyclic CMP => 3'-CMP. 2',3'-Cyclic CMP + H2O <=> 3'-CMP (R03929, EC 3.1.4.16). Catalysed by 2',3'-cyclic-nucleotide 2'-phosphodiesterase / 3'-nucleotidase: cpdB.
3'-CMP => Cytidine. 3'-CMP + H2O <=> Cytidine + Orthophosphate (R02370, EC 3.1.3.6). Catalysed by 2',3'-cyclic-nucleotide 2'-phosphodiesterase / 3'-nucleotidase: cpdB; 5'/3'-nucleotidase: surE.

## Modules complete in this genome
Pyrimidine ribonucleotide biosynthesis, UMP => UDP/UTP,CDP/CTP (M00052)
Deoxyribonucleotide biosynthesis, ADP/GDP/CDP/UDP => dATP/dGTP/dCTP/dUTP (M00053)
Pyrimidine deoxyribonucleotide biosynthesis, UDP => dTTP (M00938)
